Exchange and demand reactions in Arabidopsis thaliana
Subsystem of Arnold2014_WT_cold_Loopless_100140 (HAHerrmann/FluxSamplingCol0Fum2), a genome-scale metabolic model of Arabidopsis thaliana. It holds 3 reactions.

Boundary reactions, cytosol, leaves the system: Malate; Fumarate.
Boundary reactions, chloroplast, leaves the system: Starch, X+1 glucose units.